Organism: Rattus norvegicus
Category: Metabolic

## Description
A triglyceride (TG, triacylglycerol, TAG, or triacylglyceride) is an ester derived from glycerol and three fatty acids. Triglycerides are the main constituents of body fat in humans and other animals, as well as vegetable fat. They are also present in the blood to enable the bidirectional transference of adipose fat and blood glucose from the liver, and are a major component of human skin oils (Wikipedia). De novo biosynthesis of triglycerides is also known as the phosphatidic acid pathway, and it is mainly associated with the liver and adipose tissue. All membrane-localized enzymes are coloured dark green in the image. First, dihydroxyacetone phosphate (or glycerone phosphate) from glycolysis is used by the cytosolic enzyme glycerol-3-phosphate dehydrogenase [NAD(+)] to synthesize sn-glycerol 3-phosphate. Second, the mitochondrial outer membrane enzyme glycerol-3-phosphate acyltransferase esterifies an acyl-group to the sn-1 position of sn-glycerol 3-phosphate to form 1-acyl-sn-glycerol 3-phosphate (lysophosphatidic acid or LPA). The next three steps are localized to the endoplasmic reticulum membrane. The enzyme 1-acyl-sn-glycerol-3-phosphate acyltransferase converts LPA into phosphatidic acid (1,2-diacyl-sn-glycerol 3-phosphate) by esterifying an acyl-group to the sn-2 position of the glycerol backbone. Next, magnesium-dependent phosphatidate phosphatase catalyzes the conversion of phosphatidic acid into diacylglycerol. Last, the enzyme diacylglycerol O-acyltransferase synthesizes triacylglycerol from diacylglycerol and a fatty acyl-CoA.

## Proteins
Glycerol-3-phosphate dehydrogenase [NAD(+)] (Gpd1l, D3ZAP9); Glycerol-3-phosphate acyltransferase 2, mitochondrial (Gpat2, D3ZI76); 1-acylglycerol-3-phosphate O-acyltransferase 1; Lipin 2; Diacylglycerol O-acyltransferase 1 (Dgat1, Q9ERM3)

## Metabolites
Anteisoheneicosanoyl-CoA; Coenzyme A; DG(a-21:0/i-13:0/0:0); Dihydroxyacetone phosphate; Glycerol 3-phosphate; Hydrogen Ion; Isoeicosanoyl-CoA; Isotridecanoyl-CoA; LPA(a-21:0/0:0); NAD; NADH; PA(a-21:0/i-13:0); Phosphate; TG(a-21:0/i-13:0/i-20:0); Water

## Reactions and transport
1. NADH + Dihydroxyacetone phosphate + Hydrogen Ion => NAD + Glycerol 3-phosphate; catalysed by Glycerol-3-phosphate dehydrogenase [NAD(+)], cytoplasmic (Gpd1l)
2. Anteisoheneicosanoyl-CoA + Glycerol 3-phosphate => Coenzyme A + LPA(a-21:0/0:0); catalysed by Glycerol-3-phosphate acyltransferase 2, mitochondrial (Gpat2)
3. Transport: LPA(a-21:0/0:0) [Mitochondrial Outer Membrane] => LPA(a-21:0/0:0) [Endoplasmic Reticulum Membrane]
4. Isotridecanoyl-CoA + LPA(a-21:0/0:0) => Coenzyme A + PA(a-21:0/i-13:0); catalysed by 1-acylglycerol-3-phosphate O-acyltransferase 1
5. Water + PA(a-21:0/i-13:0) => DG(a-21:0/i-13:0/0:0) + Phosphate; catalysed by Lipin 2
6. DG(a-21:0/i-13:0/0:0) + Isoeicosanoyl-CoA => Coenzyme A + TG(a-21:0/i-13:0/i-20:0); catalysed by Diacylglycerol O-acyltransferase (Dgat1)

## Linked pathways
Glycolysis via Dihydroxyacetone phosphate

Pathway: De Novo Triacylglycerol Biosynthesis TG(a-21:0/i-13:0/i-20:0) (SMP0106900, PW107941)